Cardiolipin Biosynthesis CL(12:0/18:2(9Z,11Z)/22:0/a-25:0) (SMP0265683)

Organism: Mus musculus
Category: Metabolite Pathway / Metabolic

Description:
Cardiolipin (CL) is an important component of the inner mitochondrial membrane where it constitutes about 20% of the total lipid composition. It is essential for the optimal function of numerous enzymes that are involved in mitochondrial energy metabolism (Wikipedia). Cardiolipin biosynthesis occurs mainly in the mitochondria, but there also exists an alternative synthesis route for CDP-diacylglycerol that takes place in the endoplasmic reticulum. This second route may supplement this pathway. All membrane-localized enzymes are coloured dark green in the image. First, dihydroxyacetone phosphate (or glycerone phosphate) from glycolysis is used by the cytosolic enzyme glycerol-3-phosphate dehydrogenase [NAD(+)] to synthesize sn-glycerol 3-phosphate. Second, the mitochondrial outer membrane enzyme glycerol-3-phosphate acyltransferase esterifies an acyl-group to the sn-1 position of sn-glycerol 3-phosphate to form 1-acyl-sn-glycerol 3-phosphate (lysophosphatidic acid or LPA). Third, the enzyme 1-acyl-sn-glycerol-3-phosphate acyltransferase converts LPA into phosphatidic acid (PA or 1,2-diacyl-sn-glycerol 3-phosphate) by esterifying an acyl-group to the sn-2 position of the glycerol backbone. PA is then transferred to the inner mitochondrial membrane to continue cardiolipin synthesis. Fourth, magnesium-dependent phosphatidate cytidylyltransferase catalyzes the conversion of PA into CDP-diacylglycerol. Fifth, CDP-diacylglycerol--glycerol-3-phosphate 3-phosphatidyltransferase synthesizes phosphatidylglycerophosphate (PGP). Sixth, phosphatidylglycerophosphatase and protein-tyrosine phosphatase dephosphorylates PGP to form phosphatidylglycerol (PG). Last, cardiolipin synthase catalyzes the synthesis of cardiolipin by transferring a phosphatidyl group from a second CDP-diacylglycerol to PG. It requires a divalent metal cation cofactor.

References:
PMID 3027100, PMID 3755721, PMID 3015943, PMID 1721057, PMID 16682971, PMID 16141072